# Biosynthesis of nucleotide sugars - Rhodococcus sp. W8901
KEGG pathway rhwq01250
Organism: Rhodococcus sp. W8901 (Prokaryotes > Bacteria > Actinomycetota > Rhodococcus)
Projected from a reference pathway through KEGG orthologs, so not all of it need apply to this organism.
Only part of this genome's gene assignments is listed here.
Class: Pathway map

UDP-MurNAc biosynthesis, Fru-6P => UDP-MurNAc (module M00995, complete in this genome)
1. D-Fructose 6-phosphate => D-Glucosamine 6-phosphate. L-Glutamine + D-Fructose 6-phosphate <=> L-Glutamate + D-Glucosamine 6-phosphate (R00768, EC 2.6.1.16). Catalysed by glutamine---fructose-6-phosphate transaminase (isomerizing): glmS (HUN07_12365), glmS (HUN07_20290).
2. D-Glucosamine 6-phosphate => alpha-D-Glucosamine 1-phosphate. Reaction R02060.
3. alpha-D-Glucosamine 1-phosphate => N-Acetyl-alpha-D-glucosamine 1-phosphate. Acetyl-CoA + alpha-D-Glucosamine 1-phosphate <=> CoA + N-Acetyl-alpha-D-glucosamine 1-phosphate (R05332, EC 2.3.1.157). Catalysed by bifunctional UDP-N-acetylglucosamine pyrophosphorylase / glucosamine-1-phosphate N-acetyltransferase: glmU (HUN07_07645).
4. N-Acetyl-alpha-D-glucosamine 1-phosphate => UDP-N-acetyl-alpha-D-glucosamine. UTP + N-Acetyl-alpha-D-glucosamine 1-phosphate <=> Diphosphate + UDP-N-acetyl-alpha-D-glucosamine (R00416, EC 2.7.7.23). Catalysed by bifunctional UDP-N-acetylglucosamine pyrophosphorylase / glucosamine-1-phosphate N-acetyltransferase: glmU.
5. UDP-N-acetyl-alpha-D-glucosamine => UDP-N-acetyl-3-(1-carboxyvinyl)-D-glucosamine. Phosphoenolpyruvate + UDP-N-acetyl-alpha-D-glucosamine <=> UDP-N-acetyl-3-(1-carboxyvinyl)-D-glucosamine + Orthophosphate (R00660, EC 2.5.1.7). Catalysed by UDP-N-acetylglucosamine 1-carboxyvinyltransferase: murA (HUN07_10210).
6. UDP-N-acetyl-3-(1-carboxyvinyl)-D-glucosamine => UDP-N-acetylmuramate. Reaction R03191 or R03192.

UDP-Glc biosynthesis, Glc => UDP-Glc (module M00549, complete in this genome)
1. alpha-D-Glucose => alpha-D-Glucose 6-phosphate. ATP + alpha-D-Glucose <=> ADP + alpha-D-Glucose 6-phosphate (R01786, EC 2.7.1.2). Catalysed by glucokinase: HUN07_23435.
2. alpha-D-Glucose 6-phosphate => D-Glucose 1-phosphate. D-Glucose 1-phosphate <=> alpha-D-Glucose 6-phosphate (R00959, EC 5.4.2.2). Catalysed by phosphoglucomutase: HUN07_18595.
3. D-Glucose 1-phosphate => UDP-glucose. Reaction R00289.

dTDP-L-Rha biosynthesis, Glc-1P => dTDP-L-Rha (module M00793, complete in this genome)
1. D-Glucose 1-phosphate => dTDP-glucose. Reaction R02328.
2. dTDP-glucose => dTDP-4-oxo-6-deoxy-D-glucose. dTDP-glucose <=> dTDP-4-oxo-6-deoxy-D-glucose + H2O (R06513, EC 4.2.1.46). Catalysed by dTDP-glucose 4,6-dehydratase: rfbB (HUN07_01530).
3. dTDP-4-oxo-6-deoxy-D-glucose => dTDP-4-dehydro-beta-L-rhamnose. Reaction R06514.
4. dTDP-4-dehydro-beta-L-rhamnose => dTDP-L-rhamnose. dTDP-L-rhamnose + NADP+ <=> dTDP-4-dehydro-beta-L-rhamnose + NADPH + H+ (R02777, EC 1.1.1.133). Catalysed by dTDP-4-dehydrorhamnose reductase: rfbD (HUN07_19350).

Further reactions
Sedoheptulose 7-phosphate <=> D-glycero-beta-D-manno-Heptose 7-phosphate (R05645, EC 5.3.1.28). Catalysed by D-sedoheptulose 7-phosphate isomerase: HUN07_23800.
D-Mannose 1-phosphate => GDP-mannose. GTP + D-Mannose 1-phosphate <=> Diphosphate + GDP-mannose (R00885, EC 2.7.7.13). Catalysed by mannose-1-phosphate guanylyltransferase: HUN07_19340.
Sedoheptulose 7-phosphate <=> D-glycero-alpha-D-manno-Heptose 7-phosphate (R09769, EC 5.3.1.28). Catalysed by D-sedoheptulose 7-phosphate isomerase: HUN07_23800.
alpha-D-Galactose => alpha-D-Galactose 1-phosphate. ATP + alpha-D-Galactose <=> ADP + alpha-D-Galactose 1-phosphate (R01092, EC 2.7.1.6). Catalysed by galactokinase: galK (HUN07_22640).
UDP-N-acetyl-alpha-D-glucosamine <=> UDP-N-acetyl-D-mannosamine (R00420, EC 5.1.3.14). Catalysed by UDP-N-acetylglucosamine 2-epimerase (non-hydrolysing): wecB (HUN07_02455).
UDP-glucose <=> UDP-alpha-D-galactose (R00291, EC 5.1.3.2). Catalysed by UDP-glucose 4-epimerase: galE (HUN07_11515).
D-Glucose 1-phosphate => ADP-glucose. ATP + D-Glucose 1-phosphate <=> Diphosphate + ADP-glucose (R00948, EC 2.7.7.27). Catalysed by glucose-1-phosphate adenylyltransferase: glgC (HUN07_08705).
alpha-D-Glucose 6-phosphate <=> D-Fructose 6-phosphate (R13199, EC 5.3.1.9). Catalysed by glucose-6-phosphate isomerase: pgi (HUN07_00905), pgi (HUN07_06935).

Modules complete in this genome
UDP-Glc biosynthesis, Glc => UDP-Glc (M00549)
UDP-Gal biosynthesis, Gal => UDP-Gal (M00554)
dTDP-L-Rha biosynthesis, Glc-1P => dTDP-L-Rha (M00793)
UDP-GlcNAc biosynthesis, prokaryotes, Fru-6P => UDP-GlcNAc (M00909)
UDP-MurNAc biosynthesis, Fru-6P => UDP-MurNAc (M00995)
UDP-Galf biosynthesis, UDP-Glc => UDP-Galf (M01004)
GDP-Man biosynthesis, Fru-6P => GDP-Man (M01000)
